Cardiolipin Biosynthesis CL(i-12:0/i-18:0/18:2(9Z,11Z)/i-24:0) (SMP0053018, PW053926)

Organism: Homo sapiens
Category: Disease

Description
Cardiolipin (CL) is an important component of the inner mitochondrial membrane where it constitutes about 20% of the total lipid composition. It is essential for the optimal function of numerous enzymes that are involved in mitochondrial energy metabolism. (Wikipedia) Cardiolipin biosynthesis occurs mainly in the mitochondria, but there also exists an alternative synthesis route for CDP-diacylglycerol that takes place in the endoplasmic reticulum. This second route may supplement this pathway. All membrane-localized enzymes are coloured dark green in the image. First, dihydroxyacetone phosphate (or glycerone phosphate) from glycolysis is used by the cytosolic enzyme glycerol-3-phosphate dehydrogenase [NAD(+)] to synthesize sn-glycerol 3-phosphate. Second, the mitochondrial outer membrane enzyme glycerol-3-phosphate acyltransferase esterifies an acyl-group to the sn-1 position of sn-glycerol 3-phosphate to form 1-acyl-sn-glycerol 3-phosphate (lysophosphatidic acid or LPA). Third, the enzyme 1-acyl-sn-glycerol-3-phosphate acyltransferase converts LPA into phosphatidic acid (PA or 1,2-diacyl-sn-glycerol 3-phosphate) by esterifying an acyl-group to the sn-2 position of the glycerol backbone. PA is then transferred to the inner mitochondrial membrane to continue cardiolipin synthesis. Fourth, magnesium-dependent phosphatidate cytidylyltransferase catalyzes the conversion of PA into CDP-diacylglycerol. Fifth, CDP-diacylglycerol--glycerol-3-phosphate 3-phosphatidyltransferase synthesizes phosphatidylglycerophosphate (PGP). Sixth, phosphatidylglycerophosphatase and protein-tyrosine phosphatase dephosphorylates PGP to form phosphatidylglycerol (PG). Last, cardiolipin synthase catalyzes the synthesis of cardiolipin by transferring a phosphatidyl group from a second CDP-diacylglycerol to PG. It requires a divalent metal cation cofactor. Newly synthesized cardiolipins undergo remodeling, a process carried out by the enzyme tafazzin. A mutated tafazzin gene disrupts this post-synthetic remodeling and causes Barth syndrome (BTHS), an X-linked human disease (PMID: 16973164). BTHS patients seem to lack acyl specificity and consequently, many potential cardiolipin species can exist (PMID: 16226238).

Proteins
Phosphatidate cytidylyltransferase 2 (CDS2, O95674); Cardiolipin synthase (CRLS1, Q9UJA2); CDP-diacylglycerol--glycerol-3-phosphate 3-phosphatidyltransferase, mitochondrial (PGS1, Q32NB8); Glycerol-3-phosphate acyltransferase 1, mitochondrial (GPAM, Q9HCL2); Glycerol-3-phosphate dehydrogenase [NAD(+)], cytoplasmic (GPD1, P21695); Phosphatidylglycerophosphatase and protein-tyrosine phosphatase 1 (PTPMT1, Q8WUK0); 1-acyl-sn-glycerol-3-phosphate acyltransferase epsilon (AGPAT5, Q9NUQ2)

Metabolites
CDP-DG(18:2(9Z,11Z)/i-24:0); CDP-DG(i-12:0/i-18:0); CL(i-12:0/i-18:0/18:2(9Z,11Z)/i-24:0); Coenzyme A; Cytidine monophosphate; Cytidine triphosphate; Dihydroxyacetone phosphate; Glycerol 3-phosphate; Hydrogen Ion; Isododecanoyl-CoA; Isooctadecanoyl-CoA; LPA(i-12:0/0:0); NAD; NADH; PA(i-12:0/i-18:0); PG(i-12:0/i-18:0); PGP(i-12:0/i-18:0); Phosphate; Pyrophosphate; Water

Steps
1. NADH + Dihydroxyacetone phosphate + Hydrogen Ion => NAD + Glycerol 3-phosphate; catalyst: Glycerol-3-phosphate dehydrogenase [NAD(+)], cytoplasmic (GPD1)
2. Isododecanoyl-CoA + Glycerol 3-phosphate => Coenzyme A + LPA(i-12:0/0:0); catalyst: Glycerol-3-phosphate acyltransferase 1, mitochondrial (GPAM)
3. LPA(i-12:0/0:0) + Isooctadecanoyl-CoA => Coenzyme A + PA(i-12:0/i-18:0); catalyst: 1-acyl-sn-glycerol-3-phosphate acyltransferase epsilon (AGPAT5)
4. Cytidine triphosphate + PA(i-12:0/i-18:0) => CDP-DG(i-12:0/i-18:0) + Pyrophosphate; catalyst: Phosphatidate cytidylyltransferase 2 (CDS2); EC 2.7.7.41
5. CDP-DG(i-12:0/i-18:0) + Glycerol 3-phosphate => Cytidine monophosphate + PGP(i-12:0/i-18:0); catalyst: CDP-diacylglycerol--glycerol-3-phosphate 3-phosphatidyltransferase, mitochondrial (PGS1); EC 2.7.8.5
6. Water + PGP(i-12:0/i-18:0) => PG(i-12:0/i-18:0) + Phosphate; catalyst: Phosphatidylglycerophosphatase and protein-tyrosine phosphatase 1 (PTPMT1)
7. CDP-DG(18:2(9Z,11Z)/i-24:0) + PG(i-12:0/i-18:0) => Cytidine monophosphate + CL(i-12:0/i-18:0/18:2(9Z,11Z)/i-24:0); catalyst: Cardiolipin synthase (CRLS1)

Linked pathways
Glycolysis via Dihydroxyacetone phosphate

References
PMID 16678169, PMID 21173190, PMID 22409430, PMID 18238778, PMID 16460752, PMID 24549054, PMID 7772607, PMID 14702039, PMID 17974005